One subsystem of AGORA2 Bradyrhizobium japonicum USDA 124, a genome-scale metabolic model of Bradyrhizobium japonicum USDA 124, version 2.01: 163 reactions and 22 genes (part 2 of 2).

80. isoheptadecanoyl-CDPdiacylglycerol-serine O-phosphatidyltransferase, EC 2.7.8.8
   CDP-1,2-diisoheptadecanoylglycerol (15-methyl-hexadecanoyl, iso-C17) + L-serine → CMP + H+ + Phosphatidylserine (15-methyl-hexadecanoyl, iso-C17)  (cytosol)
   Genes: B370_RS0124400

81. isoheptadecanoyl-phosphatidylserine decarboxylase, EC 4.1.1.65
   H+ + Phosphatidylserine (15-methyl-hexadecanoyl, iso-C17) → CO2 + Phosphatidylethanolamine (15-methyl-hexadecanoyl, iso-C17)  (cytosol)
   Genes: B370_RS0124395

82. 6-carboxyhexanoate-CoA ligase, EC 6.2.1.14
   ATP + CoA + Pimelate → AMP + Pimeloyl-CoA + Diphosphate  (cytosol)

83. diacylglycerol kinase (n-C12:0), EC 2.7.1.107
   1,2-Diacyl-sn-glycerol (didodecanoyl, n-C12:0) + ATP → ADP + H+ + 1,2-didodecanoyl-sn-glycerol 3-phosphate  (cytosol)
   Genes: B370_RS0124310

84. CDP-diacylglycerol synthetase (n-C12:0), EC 2.7.7.41
   CTP + H+ + 1,2-didodecanoyl-sn-glycerol 3-phosphate → CDP-1,2-didodecanoylglycerol + Diphosphate  (cytosol)
   Genes: B370_RS0107835

85. Phosphatidylserine syntase (n-C12:0), EC 2.7.8.8
   CDP-1,2-didodecanoylglycerol + L-serine → CMP + H+ + phosphatidylserine (didodecanoyl, n-C12:0)  (cytosol)
   Genes: B370_RS0124400

86. Phosphatidylserine decarboxylase (n-C12:0), EC 4.1.1.65
   H+ + phosphatidylserine (didodecanoyl, n-C12:0) → CO2 + phosphatidylethanolamine (didodecanoyl, n-C12:0)  (cytosol)
   Genes: B370_RS0124395

87. diacylglycerol kinase (n-C14:0), EC 2.7.1.107
   1,2-Diacyl-sn-glycerol (ditetradecanoyl, n-C14:0) + ATP → ADP + H+ + 1,2-ditetradecanoyl-sn-glycerol 3-phosphate  (cytosol)
   Genes: B370_RS0124310

88. CDP-diacylglycerol synthetase (n-C14:0), EC 2.7.7.41
   CTP + H+ + 1,2-ditetradecanoyl-sn-glycerol 3-phosphate → CDP-1,2-ditetradecanoylglycerol + Diphosphate  (cytosol)
   Genes: B370_RS0107835

89. Phosphatidylserine syntase (n-C14:0), EC 2.7.8.8
   CDP-1,2-ditetradecanoylglycerol + L-serine → CMP + H+ + phosphatidylserine (ditetradecanoyl, n-C14:0)  (cytosol)
   Genes: B370_RS0124400

90. Phosphatidylserine decarboxylase (n-C14:0), EC 4.1.1.65
   H+ + phosphatidylserine (ditetradecanoyl, n-C14:0) → CO2 + phosphatidylethanolamine (ditetradecanoyl, n-C14:0)  (cytosol)
   Genes: B370_RS0124395

91. diacylglycerol kinase (n-C14:1), EC 2.7.1.107
   1,2-Diacyl-sn-glycerol (ditetradec-7-enoyl, n-C14:1) + ATP → ADP + H+ + 1,2-ditetradec-7-enoyl-sn-glycerol 3-phosphate  (cytosol)
   Genes: B370_RS0124310

92. CDP-diacylglycerol synthetase (n-C14:1), EC 2.7.7.41
   CTP + H+ + 1,2-ditetradec-7-enoyl-sn-glycerol 3-phosphate → CDP-1,2-ditetradec-7-enoylglycerol + Diphosphate  (cytosol)
   Genes: B370_RS0107835

93. Phosphatidylserine syntase (n-C14:1), EC 2.7.8.8
   CDP-1,2-ditetradec-7-enoylglycerol + L-serine → CMP + H+ + phosphatidylserine (ditetradec-7-enoyl, n-C14:1)  (cytosol)
   Genes: B370_RS0124400

94. Phosphatidylserine decarboxylase (n-C14:1), EC 4.1.1.65
   H+ + phosphatidylserine (ditetradec-7-enoyl, n-C14:1) → CO2 + phosphatidylethanolamine (ditetradec-7-enoyl, n-C14:1)  (cytosol)
   Genes: B370_RS0124395

95. diacylglycerol kinase (n-C16:0), EC 2.7.1.107
   1,2-Diacyl-sn-glycerol (dihexadecanoyl, n-C16:0) + ATP → ADP + H+ + 1,2-dihexadecanoyl-sn-glycerol 3-phosphate  (cytosol)
   Genes: B370_RS0124310

96. CDP-diacylglycerol synthetase (n-C16:0), EC 2.7.7.41
   CTP + H+ + 1,2-dihexadecanoyl-sn-glycerol 3-phosphate → CDP-1,2-dihexadecanoylglycerol + Diphosphate  (cytosol)
   Genes: B370_RS0107835

97. Phosphatidylserine syntase (n-C16:0), EC 2.7.8.8
   CDP-1,2-dihexadecanoylglycerol + L-serine → CMP + H+ + phosphatidylserine (dihexadecanoyl, n-C16:0)  (cytosol)
   Genes: B370_RS0124400

98. Phosphatidylserine decarboxylase (n-C16:0), EC 4.1.1.65
   H+ + phosphatidylserine (dihexadecanoyl, n-C16:0) → CO2 + phosphatidylethanolamine (dihexadecanoyl, n-C16:0)  (cytosol)
   Genes: B370_RS0124395

99. diacylglycerol kinase (n-C16:1), EC 2.7.1.107
   1,2-Diacyl-sn-glycerol (dihexadec-9-enoyl, n-C16:1) + ATP → ADP + H+ + 1,2-dihexadec-9-enoyl-sn-glycerol 3-phosphate  (cytosol)
   Genes: B370_RS0124310

100. CDP-diacylglycerol synthetase (n-C16:1), EC 2.7.7.41
   CTP + H+ + 1,2-dihexadec-9-enoyl-sn-glycerol 3-phosphate → CDP-1,2-dihexadec-9-enoylglycerol + Diphosphate  (cytosol)
   Genes: B370_RS0107835

101. Phosphatidylserine syntase (n-C16:1), EC 2.7.8.8
   CDP-1,2-dihexadec-9-enoylglycerol + L-serine → CMP + H+ + phosphatidylserine (dihexadec-9-enoyl, n-C16:1)  (cytosol)
   Genes: B370_RS0124400

102. Phosphatidylserine decarboxylase (n-C16:1), EC 4.1.1.65
   H+ + phosphatidylserine (dihexadec-9-enoyl, n-C16:1) → CO2 + phosphatidylethanolamine (dihexadec-9enoyl, n-C16:1)  (cytosol)
   Genes: B370_RS0124395

103. diacylglycerol kinase (n-C18:0), EC 2.7.1.107
   1,2-Diacyl-sn-glycerol (dioctadecanoyl, n-C18:0) + ATP → ADP + H+ + 1,2-dioctadecanoyl-sn-glycerol 3-phosphate  (cytosol)
   Genes: B370_RS0124310

104. diacylglycerol kinase (n-C18:1), EC 2.7.1.107
   1,2-Diacyl-sn-glycerol (dioctadec-11-enoyl, n-C18:1) + ATP → ADP + H+ + 1,2-dioctadec-11-enoyl-sn-glycerol 3-phosphate  (cytosol)
   Genes: B370_RS0124310

105. CDP-diacylglycerol synthetase (n-C18:1), EC 2.7.7.41
   CTP + H+ + 1,2-dioctadec-11-enoyl-sn-glycerol 3-phosphate → CDP-1,2-dioctadec-11-enoylglycerol + Diphosphate  (cytosol)
   Genes: B370_RS0107835

106. Phosphatidylserine syntase (n-C18:1), EC 2.7.8.8
   CDP-1,2-dioctadec-11-enoylglycerol + L-serine → CMP + H+ + phosphatidylserine (dioctadec-11-enoyl, n-C18:1)  (cytosol)
   Genes: B370_RS0124400

107. Phosphatidylserine decarboxylase (n-C18:1), EC 4.1.1.65
   H+ + phosphatidylserine (dioctadec-11-enoyl, n-C18:1) → CO2 + phosphatidylethanolamine (dioctadec-11-enoyl, n-C18:1)  (cytosol)
   Genes: B370_RS0124395

108. Glycerophosphodiester Phosphodiesterase (Glycerophosphocholine), EC 3.1.4.2, 3.1.4.46
   sn-Glycero-3-phosphocholine + H2O → Choline + Glycerol 3-phosphate + H+  (cytosol)
   Genes: B370_RS0131885 or B370_RS0107475 or B370_RS0100870

109. anteisoheptadecanoyl-Diacylglycerol kinase, EC 2.7.1.107
   1,2-Dianteisoheptadecanoyl-sn-glycerol + ATP → ADP + H+ + 1,2-dianteisoheptadecanoyl-sn-glycerol 3-phosphate (14-methyl-hexadecanoyl, anteiso-C17)  (cytosol)
   Genes: B370_RS0124310

110. anteisopentadecanoyl-Diacylglycerol kinase, EC 2.7.1.107
   1,2-Dianteisopentadecanoyl-sn-glycerol + ATP → ADP + H+ + 1,2-dianteisopentadecanoyl-sn-glycerol 3-phosphate (12-methyl-tetradecanoyl, anteiso-C15)  (cytosol)
   Genes: B370_RS0124310

111. anteisopentadecanoyl-phosphatidate cytidylyltransferase, EC 2.7.7.41
   CTP + H+ + 1,2-dianteisopentadecanoyl-sn-glycerol 3-phosphate (12-methyl-tetradecanoyl, anteiso-C15) → CDP-1,2-dianteisopentadecanoylglycerol (12-methyl-tetradecanoyl, anteiso-C15) + Diphosphate  (cytosol)
   Genes: B370_RS0107835

112. anteisopentadecanoyl-CDPdiacylglycerol-serine O-phosphatidyltransferase, EC 2.7.8.8
   CDP-1,2-dianteisopentadecanoylglycerol (12-methyl-tetradecanoyl, anteiso-C15) + L-serine → CMP + H+ + Phosphatidylserine (12-methyl-tetradecanoyl, anteiso-C15)  (cytosol)
   Genes: B370_RS0124400

113. anteisopentadecanoyl-phosphatidylserine decarboxylase, EC 4.1.1.65
   H+ + Phosphatidylserine (12-methyl-tetradecanoyl, anteiso-C15) → CO2 + Phosphatidylethanolamine (12-methyl-tetradecanoyl, anteiso-C15)  (cytosol)
   Genes: B370_RS0124395

114. isoheptadecanoyl-Diacylglycerol kinase, EC 2.7.1.107
   1,2-Diisoheptadecanoyl-sn-glycerol + ATP → ADP + H+ + 1,2-diisoheptadecanoyl-sn-glycerol 3-phosphate (15-methyl-hexadecanoyl, iso-C17)  (cytosol)
   Genes: B370_RS0124310

115. isohexadecanoyl-Diacylglycerol kinase, EC 2.7.1.107
   1,2-Diisohexadecanoyl-sn-glycerol + ATP → ADP + H+ + 1,2-diisohexadecanoyl-sn-glycerol 3-phosphate (14-methyl-pentadecanoyl, iso-C16)  (cytosol)
   Genes: B370_RS0124310

116. isohexadecanoyl-phosphatidate cytidylyltransferase, EC 2.7.7.41
   CTP + H+ + 1,2-diisohexadecanoyl-sn-glycerol 3-phosphate (14-methyl-pentadecanoyl, iso-C16) → CDP-1,2-diisohexadecanoylglycerol (14-methyl-pentadecanoyl, iso-C16) + Diphosphate  (cytosol)
   Genes: B370_RS0107835

117. isohexadecanoyl-CDPdiacylglycerol-serine O-phosphatidyltransferase, EC 2.7.8.8
   CDP-1,2-diisohexadecanoylglycerol (14-methyl-pentadecanoyl, iso-C16) + L-serine → CMP + H+ + Phosphatidylserine (14-methyl-pentadecanoyl, iso-C16)  (cytosol)
   Genes: B370_RS0124400

118. isohexadecanoyl-phosphatidylserine decarboxylase, EC 4.1.1.65
   H+ + Phosphatidylserine (14-methyl-pentadecanoyl, iso-C16) → CO2 + Phosphatidylethanolamine (14-methyl-pentadecanoyl, iso-C16)  (cytosol)
   Genes: B370_RS0124395

119. isopentadecanoyl-Diacylglycerol kinase, EC 2.7.1.107
   1,2-Diisopentadecanoyl-sn-glycerol + ATP → ADP + H+ + 1,2-diisopentadecanoyl-sn-glycerol 3-phosphate (13-methyl-tetradecanoyl, iso-C15)  (cytosol)
   Genes: B370_RS0124310

120. isopentadecanoyl-phosphatidate cytidylyltransferase, EC 2.7.7.41
   CTP + H+ + 1,2-diisopentadecanoyl-sn-glycerol 3-phosphate (13-methyl-tetradecanoyl, iso-C15) → CDP-1,2-diisopentadecanoylglycerol (13-methyl-tetradecanoyl, iso-C15) + Diphosphate  (cytosol)
   Genes: B370_RS0107835

121. isopentadecanoyl-CDPdiacylglycerol-serine O-phosphatidyltransferase, EC 2.7.8.8
   CDP-1,2-diisopentadecanoylglycerol (13-methyl-tetradecanoyl, iso-C15) + L-serine → CMP + H+ + Phosphatidylserine (13-methyl-tetradecanoyl, iso-C15)  (cytosol)
   Genes: B370_RS0124400

122. isopentadecanoyl-phosphatidylserine decarboxylase, EC 4.1.1.65
   H+ + Phosphatidylserine (13-methyl-tetradecanoyl, iso-C15) → CO2 + Phosphatidylethanolamine (13-methyl-tetradecanoyl, iso-C15)  (cytosol)
   Genes: B370_RS0124395

123. isotetradecanoyl-Diacylglycerol kinase, EC 2.7.1.107
   1,2-Diisotetradecanoyl-sn-glycerol + ATP → ADP + H+ + 1,2-diisotetradecanoyl-sn-glycerol 3-phosphate (12-methyl-tridecanoyl, iso-C14)  (cytosol)
   Genes: B370_RS0124310

124. isotetradecanoyl-phosphatidate cytidylyltransferase, EC 2.7.7.41
   CTP + H+ + 1,2-diisotetradecanoyl-sn-glycerol 3-phosphate (12-methyl-tridecanoyl, iso-C14) → CDP-1,2-diisotetradecanoylglycerol (12-methyl-tridecanoyl, iso-C14) + Diphosphate  (cytosol)
   Genes: B370_RS0107835

125. isotetradecanoyl-CDPdiacylglycerol-serine O-phosphatidyltransferase, EC 2.7.8.8
   CDP-1,2-diisotetradecanoylglycerol (12-methyl-tridecanoyl, iso-C14) + L-serine → CMP + H+ + Phosphatidylserine (12-methyl-tridecanoyl, iso-C14)  (cytosol)
   Genes: B370_RS0124400

126. isotetradecanoyl-phosphatidylserine decarboxylase, EC 4.1.1.65
   H+ + Phosphatidylserine (12-methyl-tridecanoyl, iso-C14) → CO2 + Phosphatidylethanolamine (12-methyl-tridecanoyl, iso-C14)  (cytosol)
   Genes: B370_RS0124395

127. Lysophospholipase L1 (2-acylglycerophosphoethanolamine, n-C12:0), EC 3.1.1.5
   1-Acyl-sn-glycero-3-phosphoethanolamine (n-C12:0) + H2O → laurate + sn-Glycero-3-phosphoethanolamine + H+  (cytosol)
   Genes: B370_RS0140855

128. Glycerophosphodiester phosphodiesterase (Glycerophosphoethanolamine), EC 3.1.4.46
   sn-Glycero-3-phosphoethanolamine + H2O → Ethanolamine + Glycerol 3-phosphate + H+  (cytosol)
   Genes: B370_RS0100870 or B370_RS0107475 or B370_RS0131885

129. Lysophospholipase L1 (2-acylglycerophosphoethanolamine, n-C14:0), EC 3.1.1.5
   1-Acyl-sn-glycero-3-phosphoethanolamine (n-C14:0) + H2O → sn-Glycero-3-phosphoethanolamine + H+ + tetradecanoate (n-C14:0)  (cytosol)
   Genes: B370_RS0140855

130. Lysophospholipase L1 (2-acylglycerophosphoethanolamine, n-C14:1), EC 3.1.1.5
   1-Acyl-sn-glycero-3-phosphoethanolamine (n-C14:1) + H2O → sn-Glycero-3-phosphoethanolamine + H+ + tetradecenoate (n-C14:1)  (cytosol)
   Genes: B370_RS0140855

131. Lysophospholipase L1 (2-acylglycerophosphoethanolamine, n-C16:0), EC 3.1.1.5
   1-Acyl-sn-glycero-3-phosphoethanolamine (n-C16:0) + H2O → sn-Glycero-3-phosphoethanolamine + H+ + Hexadecanoate (n-C16:0)  (cytosol)
   Genes: B370_RS0140855

132. Lysophospholipase L1 (2-acylglycerophosphoethanolamine, n-C16:1), EC 3.1.1.5
   1-Acyl-sn-glycero-3-phosphoethanolamine (n-C16:1) + H2O → sn-Glycero-3-phosphoethanolamine + H+ + Hexadecenoate (n-C16:1)  (cytosol)
   Genes: B370_RS0140855

133. Lysophospholipase L1 (2-acylglycerophosphoethanolamine, n-C18:0), EC 3.1.1.5
   1-Acyl-sn-glycero-3-phosphoethanolamine (n-C18:0) + H2O → sn-Glycero-3-phosphoethanolamine + H+ + octadecanoate (n-C18:0)  (cytosol)
   Genes: B370_RS0140855

134. Lysophospholipase L1 (2-acylglycerophosphoethanolamine, n-C18:1), EC 3.1.1.5
   1-Acyl-sn-glycero-3-phosphoethanolamine (n-C18:1) + H2O → sn-Glycero-3-phosphoethanolamine + H+ + octadecenoate (n-C18:1)  (cytosol)
   Genes: B370_RS0140855

135. Lysophospholipase L1 (2-acylglycerophosphoglycerol, n-C12:0), EC 3.1.1.5
   1-Acyl-sn-glycero-3-phosphoglycerol (n-C12:0) + H2O → laurate + Glycerophosphoglycerol + H+  (cytosol)
   Genes: B370_RS0140855

136. Glycerophosphodiester phosphodiesterase (Glycerophosphoglycerol), EC 3.1.4.46
   Glycerophosphoglycerol + H2O → Glycerol 3-phosphate + Glycerol + H+  (cytosol)
   Genes: B370_RS0131885 or B370_RS0107475 or B370_RS0100870

137. Lysophospholipase L1 (2-acylglycerophosphoglycerol, n-C14:0), EC 3.1.1.5
   1-Acyl-sn-glycero-3-phosphoglycerol (n-C14:0) + H2O → Glycerophosphoglycerol + H+ + tetradecanoate (n-C14:0)  (cytosol)
   Genes: B370_RS0140855

138. Lysophospholipase L1 (2-acylglycerophosphoglycerol, n-C14:1), EC 3.1.1.5
   1-Acyl-sn-glycero-3-phosphoglycerol (n-C14:1) + H2O → Glycerophosphoglycerol + H+ + tetradecenoate (n-C14:1)  (cytosol)
   Genes: B370_RS0140855

139. Lysophospholipase L1 (2-acylglycerophosphoglycerol, n-C16:0), EC 3.1.1.5
   1-Acyl-sn-glycero-3-phosphoglycerol (n-C16:0) + H2O → Glycerophosphoglycerol + H+ + Hexadecanoate (n-C16:0)  (cytosol)
   Genes: B370_RS0140855

140. Lysophospholipase L1 (2-acylglycerophosphoglycerol, n-C16:1), EC 3.1.1.5
   1-Acyl-sn-glycero-3-phosphoglycerol (n-C16:1) + H2O → Glycerophosphoglycerol + H+ + Hexadecenoate (n-C16:1)  (cytosol)
   Genes: B370_RS0140855

141. Lysophospholipase L1 (2-acylglycerophosphoglycerol, n-C18:0), EC 3.1.1.5
   1-Acyl-sn-glycero-3-phosphoglycerol (n-C18:0) + H2O → Glycerophosphoglycerol + H+ + octadecanoate (n-C18:0)  (cytosol)
   Genes: B370_RS0140855

142. Lysophospholipase L1 (2-acylglycerophosphoglycerol, n-C18:1), EC 3.1.1.5
   1-Acyl-sn-glycero-3-phosphoglycerol (n-C18:1) + H2O → Glycerophosphoglycerol + H+ + octadecenoate (n-C18:1)  (cytosol)
   Genes: B370_RS0140855

143. Lysophospholipase L2 (2-acylglycerophosphotidate, n-C12:0), EC 3.1.1.5
   2-dodecanoyl-sn-glycerol 3-phosphate + H2O → laurate + Glycerol 3-phosphate + 2 H+  (cytosol)
   Genes: B370_RS0140855

144. Lysophospholipase L2 (2-acylglycerophosphotidate, n-C14:0), EC 3.1.1.5
   2-tetradecanoyl-sn-glycerol 3-phosphate + H2O → Glycerol 3-phosphate + 2 H+ + tetradecanoate (n-C14:0)  (cytosol)
   Genes: B370_RS0140855

145. Lysophospholipase L2 (2-acylglycerophosphotidate, n-C14:1), EC 3.1.1.5
   2-tetradec-7-enoyl-sn-glycerol 3-phosphate + H2O → Glycerol 3-phosphate + 2 H+ + tetradecenoate (n-C14:1)  (cytosol)
   Genes: B370_RS0140855

146. Lysophospholipase L2 (2-acylglycerophosphotidate, n-C16:0), EC 3.1.1.5
   2-hexadecanoyl-sn-glycerol 3-phosphate + H2O → Glycerol 3-phosphate + 2 H+ + Hexadecanoate (n-C16:0)  (cytosol)
   Genes: B370_RS0140855

147. Lysophospholipase L2 (2-acylglycerophosphotidate, n-C16:1), EC 3.1.1.5
   2-hexadec-9-enoyl-sn-glycerol 3-phosphate + H2O → Glycerol 3-phosphate + 2 H+ + Hexadecenoate (n-C16:1)  (cytosol)
   Genes: B370_RS0140855

148. Lysophospholipase L2 (2-acylglycerophosphotidate, n-C18:0), EC 3.1.1.5
   2-octadecanoyl-sn-glycerol 3-phosphate + H2O → Glycerol 3-phosphate + 2 H+ + octadecanoate (n-C18:0)  (cytosol)
   Genes: B370_RS0140855

149. Lysophospholipase L2 (2-acylglycerophosphotidate, n-C18:1), EC 3.1.1.5
   2-octadec-11-enoyl-sn-glycerol 3-phosphate + H2O → Glycerol 3-phosphate + 2 H+ + octadecenoate (n-C18:1)  (cytosol)
   Genes: B370_RS0140855

150. Lysophospholipase L2 (2-acylglycerophosphoethanolamine, n-C12:0), EC 3.1.1.5
   2-Acyl-sn-glycero-3-phosphoethanolamine (n-C12:0) + H2O → laurate + sn-Glycero-3-phosphoethanolamine + H+  (cytosol)
   Genes: B370_RS0140855

151. Lysophospholipase L2 (2-acylglycerophosphoethanolamine, n-C14:0), EC 3.1.1.5
   2-Acyl-sn-glycero-3-phosphoethanolamine (n-C14:0) + H2O → sn-Glycero-3-phosphoethanolamine + H+ + tetradecanoate (n-C14:0)  (cytosol)
   Genes: B370_RS0140855

152. Lysophospholipase L2 (2-acylglycerophosphoethanolamine, n-C14:1), EC 3.1.1.5
   2-Acyl-sn-glycero-3-phosphoethanolamine (n-C14:1) + H2O → sn-Glycero-3-phosphoethanolamine + H+ + tetradecenoate (n-C14:1)  (cytosol)
   Genes: B370_RS0140855

153. Lysophospholipase L2 (2-acylglycerophosphoethanolamine, n-C16:0), EC 3.1.1.5
   2-Acyl-sn-glycero-3-phosphoethanolamine (n-C16:0) + H2O → sn-Glycero-3-phosphoethanolamine + H+ + Hexadecanoate (n-C16:0)  (cytosol)
   Genes: B370_RS0140855

154. Lysophospholipase L2 (2-acylglycerophosphoethanolamine, n-C16:1), EC 3.1.1.5
   2-Acyl-sn-glycero-3-phosphoethanolamine (n-C16:1) + H2O → sn-Glycero-3-phosphoethanolamine + H+ + Hexadecenoate (n-C16:1)  (cytosol)
   Genes: B370_RS0140855

155. Lysophospholipase L2 (2-acylglycerophosphoethanolamine, n-C18:0), EC 3.1.1.5
   2-Acyl-sn-glycero-3-phosphoethanolamine (n-C18:0) + H2O → sn-Glycero-3-phosphoethanolamine + H+ + octadecanoate (n-C18:0)  (cytosol)
   Genes: B370_RS0140855

156. Lysophospholipase L2 (2-acylglycerophosphoethanolamine, n-C18:1), EC 3.1.1.5
   2-Acyl-sn-glycero-3-phosphoethanolamine (n-C18:1) + H2O → sn-Glycero-3-phosphoethanolamine + H+ + octadecenoate (n-C18:1)  (cytosol)
   Genes: B370_RS0140855

157. Lysophospholipase L2 (2-acylglycerophosphoglycerol, n-C12:0), EC 3.1.1.5
   2-Acyl-sn-glycero-3-phosphoglycerol (n-C12:0) + H2O → laurate + Glycerophosphoglycerol + H+  (cytosol)
   Genes: B370_RS0140855

158. Lysophospholipase L2 (2-acylglycerophosphoglycerol, n-C14:0), EC 3.1.1.5
   2-Acyl-sn-glycero-3-phosphoglycerol (n-C14:0) + H2O → Glycerophosphoglycerol + H+ + tetradecanoate (n-C14:0)  (cytosol)
   Genes: B370_RS0140855

159. Lysophospholipase L2 (2-acylglycerophosphoglycerol, n-C14:1), EC 3.1.1.5
   2-Acyl-sn-glycero-3-phosphoglycerol (n-C14:1) + H2O → Glycerophosphoglycerol + H+ + tetradecenoate (n-C14:1)  (cytosol)
   Genes: B370_RS0140855

160. Lysophospholipase L2 (2-acylglycerophosphoglycerol, n-C16:0), EC 3.1.1.5
   2-Acyl-sn-glycero-3-phosphoglycerol (n-C16:0) + H2O → Glycerophosphoglycerol + H+ + Hexadecanoate (n-C16:0)  (cytosol)
   Genes: B370_RS0140855

161. Lysophospholipase L2 (2-acylglycerophosphoglycerol, n-C16:1), EC 3.1.1.5
   2-Acyl-sn-glycero-3-phosphoglycerol (n-C16:1) + H2O → Glycerophosphoglycerol + H+ + Hexadecenoate (n-C16:1)  (cytosol)
   Genes: B370_RS0140855

162. Lysophospholipase L2 (2-acylglycerophosphoglycerol, n-C18:0), EC 3.1.1.5
   2-Acyl-sn-glycero-3-phosphoglycerol (n-C18:0) + H2O → Glycerophosphoglycerol + H+ + octadecanoate (n-C18:0)  (cytosol)
   Genes: B370_RS0140855

163. Lysophospholipase L2 (2-acylglycerophosphoglycerol, n-C18:1), EC 3.1.1.5
   2-Acyl-sn-glycero-3-phosphoglycerol (n-C18:1) + H2O → Glycerophosphoglycerol + H+ + octadecenoate (n-C18:1)  (cytosol)
   Genes: B370_RS0140855

Subsystem: Glycerophospholipid metabolism